One subsystem of AGORA2 Streptococcus mitis SK321, a genome-scale metabolic model of Streptococcus mitis SK321, version 2.01: 4 reactions and 7 genes.

1. Adenine Phosphoribosyltransferase, EC 2.4.2.7, 2.4.2.8
   Adenine + 5-Phospho-alpha-D-ribose 1-diphosphate → AMP + Diphosphate  (cytosol)
   Genes: KK076_RS07090 or SMSK321_RS03605

2. Guanine Phosphoribosyltransferase, EC 2.4.2.22, 2.4.2.7, 2.4.2.8
   Guanine + 5-Phospho-alpha-D-ribose 1-diphosphate → GMP + Diphosphate  (cytosol)
   Genes: SMSK321_RS10690

3. Hypoxanthine Phosphoribosyltransferase (Hypoxanthine), EC 2.4.2.8
   Hypoxanthine + 5-Phospho-alpha-D-ribose 1-diphosphate → IMP + Diphosphate  (cytosol)
   Genes: SMSK321_RS10690

4. uracil phosphoribosyltransferase, EC 2.4.2.9
   5-Phospho-alpha-D-ribose 1-diphosphate + uracil → Diphosphate + UMP  (cytosol)
   Genes: SMSK321_RS06355 and (WP_001167205.1 or SMSK321_RS07395 or SMSK321_RS06355 or upp)

Subsystem: Nucleotide salvage pathway